The Consensus Genome-Scale Metabolic Model of Yeast (SysBioChalmers/overflow): Transport [erm, lp]
Organism: Saccharomyces cerevisiae S288C
156 reactions.

reaction | equation | compartment | EC | gene rule | PMID
r_3681: laurate transport, ER membrane-lipid particle | laurate [endoplasmic reticulum membrane] -> laurate [lipid particle] | several | - | - | -
r_3681_REV: laurate transport, ER membrane-lipid particle (reversible) | laurate [lipid particle] -> laurate [endoplasmic reticulum membrane] | several | - | - | -
r_3682: myristate transport, ER membrane-lipid particle | myristate [endoplasmic reticulum membrane] -> myristate [lipid particle] | several | - | - | -
r_3682_REV: myristate transport, ER membrane-lipid particle (reversible) | myristate [lipid particle] -> myristate [endoplasmic reticulum membrane] | several | - | - | -
r_3683: lignoceric acid transport, ER membrane-lipid particle | lignoceric acid [endoplasmic reticulum membrane] -> lignoceric acid [lipid particle] | several | - | - | -
r_3683_REV: lignoceric acid transport, ER membrane-lipid particle (reversible) | lignoceric acid [lipid particle] -> lignoceric acid [endoplasmic reticulum membrane] | several | - | - | -
r_3684: cerotic acid transport, ER membrane-lipid particle | cerotic acid [endoplasmic reticulum membrane] -> cerotic acid [lipid particle] | several | - | - | -
r_3684_REV: cerotic acid transport, ER membrane-lipid particle (reversible) | cerotic acid [lipid particle] -> cerotic acid [endoplasmic reticulum membrane] | several | - | - | -
r_3685: TAG (1-16:0, 2-16:1, 3-16:0) transport, ER membrane-lipid particle | triglyceride (1-16:0, 2-16:1, 3-16:0) [endoplasmic reticulum membrane] -> triglyceride (1-16:0, 2-16:1, 3-16:0) [lipid particle] | several | - | - | -
r_3685_REV: TAG (1-16:0, 2-16:1, 3-16:0) transport, ER membrane-lipid particle (reversible) | triglyceride (1-16:0, 2-16:1, 3-16:0) [lipid particle] -> triglyceride (1-16:0, 2-16:1, 3-16:0) [endoplasmic reticulum membrane] | several | - | - | -
r_3686: TAG (1-16:0, 2-16:1, 3-16:1) transport, ER membrane-lipid particle | triglyceride (1-16:0, 2-16:1, 3-16:1) [endoplasmic reticulum membrane] -> triglyceride (1-16:0, 2-16:1, 3-16:1) [lipid particle] | several | - | - | -
r_3686_REV: TAG (1-16:0, 2-16:1, 3-16:1) transport, ER membrane-lipid particle (reversible) | triglyceride (1-16:0, 2-16:1, 3-16:1) [lipid particle] -> triglyceride (1-16:0, 2-16:1, 3-16:1) [endoplasmic reticulum membrane] | several | - | - | -
r_3687: TAG (1-16:0, 2-16:1, 3-18:0) transport, ER membrane-lipid particle | triglyceride (1-16:0, 2-16:1, 3-18:0) [endoplasmic reticulum membrane] -> triglyceride (1-16:0, 2-16:1, 3-18:0) [lipid particle] | several | - | - | -
r_3687_REV: TAG (1-16:0, 2-16:1, 3-18:0) transport, ER membrane-lipid particle (reversible) | triglyceride (1-16:0, 2-16:1, 3-18:0) [lipid particle] -> triglyceride (1-16:0, 2-16:1, 3-18:0) [endoplasmic reticulum membrane] | several | - | - | -
r_3688: TAG (1-16:0, 2-16:1, 3-18:1) transport, ER membrane-lipid particle | triglyceride (1-16:0, 2-16:1, 3-18:1) [endoplasmic reticulum membrane] -> triglyceride (1-16:0, 2-16:1, 3-18:1) [lipid particle] | several | - | - | -
r_3688_REV: TAG (1-16:0, 2-16:1, 3-18:1) transport, ER membrane-lipid particle (reversible) | triglyceride (1-16:0, 2-16:1, 3-18:1) [lipid particle] -> triglyceride (1-16:0, 2-16:1, 3-18:1) [endoplasmic reticulum membrane] | several | - | - | -
r_3689: TAG (1-16:1, 2-16:1, 3-16:0) transport, ER membrane-lipid particle | triglyceride (1-16:1, 2-16:1, 3-16:0) [endoplasmic reticulum membrane] -> triglyceride (1-16:1, 2-16:1, 3-16:0) [lipid particle] | several | - | - | -
r_3689_REV: TAG (1-16:1, 2-16:1, 3-16:0) transport, ER membrane-lipid particle (reversible) | triglyceride (1-16:1, 2-16:1, 3-16:0) [lipid particle] -> triglyceride (1-16:1, 2-16:1, 3-16:0) [endoplasmic reticulum membrane] | several | - | - | -
r_3690: TAG (1-16:1, 2-16:1, 3-16:1) transport, ER membrane-lipid particle | triglyceride (1-16:1, 2-16:1, 3-16:1) [endoplasmic reticulum membrane] -> triglyceride (1-16:1, 2-16:1, 3-16:1) [lipid particle] | several | - | - | -
r_3690_REV: TAG (1-16:1, 2-16:1, 3-16:1) transport, ER membrane-lipid particle (reversible) | triglyceride (1-16:1, 2-16:1, 3-16:1) [lipid particle] -> triglyceride (1-16:1, 2-16:1, 3-16:1) [endoplasmic reticulum membrane] | several | - | - | -
r_3691: TAG (1-16:1, 2-16:1, 3-18:0) transport, ER membrane-lipid particle | triglyceride (1-16:1, 2-16:1, 3-18:0) [endoplasmic reticulum membrane] -> triglyceride (1-16:1, 2-16:1, 3-18:0) [lipid particle] | several | - | - | -
r_3691_REV: TAG (1-16:1, 2-16:1, 3-18:0) transport, ER membrane-lipid particle (reversible) | triglyceride (1-16:1, 2-16:1, 3-18:0) [lipid particle] -> triglyceride (1-16:1, 2-16:1, 3-18:0) [endoplasmic reticulum membrane] | several | - | - | -
r_3692: TAG (1-16:1, 2-16:1, 3-18:1) transport, ER membrane-lipid particle | triglyceride (1-16:1, 2-16:1, 3-18:1) [endoplasmic reticulum membrane] -> triglyceride (1-16:1, 2-16:1, 3-18:1) [lipid particle] | several | - | - | -
r_3692_REV: TAG (1-16:1, 2-16:1, 3-18:1) transport, ER membrane-lipid particle (reversible) | triglyceride (1-16:1, 2-16:1, 3-18:1) [lipid particle] -> triglyceride (1-16:1, 2-16:1, 3-18:1) [endoplasmic reticulum membrane] | several | - | - | -
r_3693: TAG (1-18:0, 2-16:1, 3-16:0) transport, ER membrane-lipid particle | triglyceride (1-18:0, 2-16:1, 3-16:0) [endoplasmic reticulum membrane] -> triglyceride (1-18:0, 2-16:1, 3-16:0) [lipid particle] | several | - | - | -
r_3693_REV: TAG (1-18:0, 2-16:1, 3-16:0) transport, ER membrane-lipid particle (reversible) | triglyceride (1-18:0, 2-16:1, 3-16:0) [lipid particle] -> triglyceride (1-18:0, 2-16:1, 3-16:0) [endoplasmic reticulum membrane] | several | - | - | -
r_3694: TAG (1-18:0, 2-16:1, 3-16:1) transport, ER membrane-lipid particle | triglyceride (1-18:0, 2-16:1, 3-16:1) [endoplasmic reticulum membrane] -> triglyceride (1-18:0, 2-16:1, 3-16:1) [lipid particle] | several | - | - | -
r_3694_REV: TAG (1-18:0, 2-16:1, 3-16:1) transport, ER membrane-lipid particle (reversible) | triglyceride (1-18:0, 2-16:1, 3-16:1) [lipid particle] -> triglyceride (1-18:0, 2-16:1, 3-16:1) [endoplasmic reticulum membrane] | several | - | - | -
r_3695: TAG (1-18:0, 2-16:1, 3-18:0) transport, ER membrane-lipid particle | triglyceride (1-18:0, 2-16:1, 3-18:0) [endoplasmic reticulum membrane] -> triglyceride (1-18:0, 2-16:1, 3-18:0) [lipid particle] | several | - | - | -
r_3695_REV: TAG (1-18:0, 2-16:1, 3-18:0) transport, ER membrane-lipid particle (reversible) | triglyceride (1-18:0, 2-16:1, 3-18:0) [lipid particle] -> triglyceride (1-18:0, 2-16:1, 3-18:0) [endoplasmic reticulum membrane] | several | - | - | -
r_3696: TAG (1-18:0, 2-16:1, 3-18:1) transport, ER membrane-lipid particle | triglyceride (1-18:0, 2-16:1, 3-18:1) [endoplasmic reticulum membrane] -> triglyceride (1-18:0, 2-16:1, 3-18:1) [lipid particle] | several | - | - | -
r_3696_REV: TAG (1-18:0, 2-16:1, 3-18:1) transport, ER membrane-lipid particle (reversible) | triglyceride (1-18:0, 2-16:1, 3-18:1) [lipid particle] -> triglyceride (1-18:0, 2-16:1, 3-18:1) [endoplasmic reticulum membrane] | several | - | - | -
r_3697: TAG (1-18:1, 2-16:1, 3-16:0) transport, ER membrane-lipid particle | triglyceride (1-18:1, 2-16:1, 3-16:0) [endoplasmic reticulum membrane] -> triglyceride (1-18:1, 2-16:1, 3-16:0) [lipid particle] | several | - | - | -
r_3697_REV: TAG (1-18:1, 2-16:1, 3-16:0) transport, ER membrane-lipid particle (reversible) | triglyceride (1-18:1, 2-16:1, 3-16:0) [lipid particle] -> triglyceride (1-18:1, 2-16:1, 3-16:0) [endoplasmic reticulum membrane] | several | - | - | -
r_3698: TAG (1-18:1, 2-16:1, 3-16:1) transport, ER membrane-lipid particle | triglyceride (1-18:1, 2-16:1, 3-16:1) [endoplasmic reticulum membrane] -> triglyceride (1-18:1, 2-16:1, 3-16:1) [lipid particle] | several | - | - | -
r_3698_REV: TAG (1-18:1, 2-16:1, 3-16:1) transport, ER membrane-lipid particle (reversible) | triglyceride (1-18:1, 2-16:1, 3-16:1) [lipid particle] -> triglyceride (1-18:1, 2-16:1, 3-16:1) [endoplasmic reticulum membrane] | several | - | - | -
r_3699: TAG (1-18:1, 2-16:1, 3-18:0) transport, ER membrane-lipid particle | triglyceride (1-18:1, 2-16:1, 3-18:0) [endoplasmic reticulum membrane] -> triglyceride (1-18:1, 2-16:1, 3-18:0) [lipid particle] | several | - | - | -
r_3699_REV: TAG (1-18:1, 2-16:1, 3-18:0) transport, ER membrane-lipid particle (reversible) | triglyceride (1-18:1, 2-16:1, 3-18:0) [lipid particle] -> triglyceride (1-18:1, 2-16:1, 3-18:0) [endoplasmic reticulum membrane] | several | - | - | -
r_3700: TAG (1-18:1, 2-16:1, 3-18:1) transport, ER membrane-lipid particle | triglyceride (1-18:1, 2-16:1, 3-18:1) [endoplasmic reticulum membrane] -> triglyceride (1-18:1, 2-16:1, 3-18:1) [lipid particle] | several | - | - | -
r_3700_REV: TAG (1-18:1, 2-16:1, 3-18:1) transport, ER membrane-lipid particle (reversible) | triglyceride (1-18:1, 2-16:1, 3-18:1) [lipid particle] -> triglyceride (1-18:1, 2-16:1, 3-18:1) [endoplasmic reticulum membrane] | several | - | - | -
r_3701: TAG (1-16:0, 2-18:1, 3-16:0) transport, ER membrane-lipid particle | triglyceride (1-16:0, 2-18:1, 3-16:0) [endoplasmic reticulum membrane] -> triglyceride (1-16:0, 2-18:1, 3-16:0) [lipid particle] | several | - | - | -
r_3701_REV: TAG (1-16:0, 2-18:1, 3-16:0) transport, ER membrane-lipid particle (reversible) | triglyceride (1-16:0, 2-18:1, 3-16:0) [lipid particle] -> triglyceride (1-16:0, 2-18:1, 3-16:0) [endoplasmic reticulum membrane] | several | - | - | -
r_3702: TAG (1-16:0, 2-18:1, 3-16:1) transport, ER membrane-lipid particle | triglyceride (1-16:0, 2-18:1, 3-16:1) [endoplasmic reticulum membrane] -> triglyceride (1-16:0, 2-18:1, 3-16:1) [lipid particle] | several | - | - | -
r_3702_REV: TAG (1-16:0, 2-18:1, 3-16:1) transport, ER membrane-lipid particle (reversible) | triglyceride (1-16:0, 2-18:1, 3-16:1) [lipid particle] -> triglyceride (1-16:0, 2-18:1, 3-16:1) [endoplasmic reticulum membrane] | several | - | - | -
r_3703: TAG (1-16:0, 2-18:1, 3-18:0) transport, ER membrane-lipid particle | triglyceride (1-16:0, 2-18:1, 3-18:0) [endoplasmic reticulum membrane] -> triglyceride (1-16:0, 2-18:1, 3-18:0) [lipid particle] | several | - | - | -
r_3703_REV: TAG (1-16:0, 2-18:1, 3-18:0) transport, ER membrane-lipid particle (reversible) | triglyceride (1-16:0, 2-18:1, 3-18:0) [lipid particle] -> triglyceride (1-16:0, 2-18:1, 3-18:0) [endoplasmic reticulum membrane] | several | - | - | -
r_3704: TAG (1-16:0, 2-18:1, 3-18:1) transport, ER membrane-lipid particle | triglyceride (1-16:0, 2-18:1, 3-18:1) [endoplasmic reticulum membrane] -> triglyceride (1-16:0, 2-18:1, 3-18:1) [lipid particle] | several | - | - | -
r_3704_REV: TAG (1-16:0, 2-18:1, 3-18:1) transport, ER membrane-lipid particle (reversible) | triglyceride (1-16:0, 2-18:1, 3-18:1) [lipid particle] -> triglyceride (1-16:0, 2-18:1, 3-18:1) [endoplasmic reticulum membrane] | several | - | - | -
r_3705: TAG (1-16:1, 2-18:1, 3-16:0) transport, ER membrane-lipid particle | triglyceride (1-16:1, 2-18:1, 3-16:0) [endoplasmic reticulum membrane] -> triglyceride (1-16:1, 2-18:1, 3-16:0) [lipid particle] | several | - | - | -
r_3705_REV: TAG (1-16:1, 2-18:1, 3-16:0) transport, ER membrane-lipid particle (reversible) | triglyceride (1-16:1, 2-18:1, 3-16:0) [lipid particle] -> triglyceride (1-16:1, 2-18:1, 3-16:0) [endoplasmic reticulum membrane] | several | - | - | -
r_3706: TAG (1-16:1, 2-18:1, 3-16:1) transport, ER membrane-lipid particle | triglyceride (1-16:1, 2-18:1, 3-16:1) [endoplasmic reticulum membrane] -> triglyceride (1-16:1, 2-18:1, 3-16:1) [lipid particle] | several | - | - | -
r_3706_REV: TAG (1-16:1, 2-18:1, 3-16:1) transport, ER membrane-lipid particle (reversible) | triglyceride (1-16:1, 2-18:1, 3-16:1) [lipid particle] -> triglyceride (1-16:1, 2-18:1, 3-16:1) [endoplasmic reticulum membrane] | several | - | - | -
r_3707: TAG (1-16:1, 2-18:1, 3-18:0) transport, ER membrane-lipid particle | triglyceride (1-16:1, 2-18:1, 3-18:0) [endoplasmic reticulum membrane] -> triglyceride (1-16:1, 2-18:1, 3-18:0) [lipid particle] | several | - | - | -
r_3707_REV: TAG (1-16:1, 2-18:1, 3-18:0) transport, ER membrane-lipid particle (reversible) | triglyceride (1-16:1, 2-18:1, 3-18:0) [lipid particle] -> triglyceride (1-16:1, 2-18:1, 3-18:0) [endoplasmic reticulum membrane] | several | - | - | -
r_3708: TAG (1-16:1, 2-18:1, 3-18:1) transport, ER membrane-lipid particle | triglyceride (1-16:1, 2-18:1, 3-18:1) [endoplasmic reticulum membrane] -> triglyceride (1-16:1, 2-18:1, 3-18:1) [lipid particle] | several | - | - | -
r_3708_REV: TAG (1-16:1, 2-18:1, 3-18:1) transport, ER membrane-lipid particle (reversible) | triglyceride (1-16:1, 2-18:1, 3-18:1) [lipid particle] -> triglyceride (1-16:1, 2-18:1, 3-18:1) [endoplasmic reticulum membrane] | several | - | - | -
r_3709: TAG (1-18:0, 2-18:1, 3-16:0) transport, ER membrane-lipid particle | triglyceride (1-18:0, 2-18:1, 3-16:0) [endoplasmic reticulum membrane] -> triglyceride (1-18:0, 2-18:1, 3-16:0) [lipid particle] | several | - | - | -
r_3709_REV: TAG (1-18:0, 2-18:1, 3-16:0) transport, ER membrane-lipid particle (reversible) | triglyceride (1-18:0, 2-18:1, 3-16:0) [lipid particle] -> triglyceride (1-18:0, 2-18:1, 3-16:0) [endoplasmic reticulum membrane] | several | - | - | -
r_3710: TAG (1-18:0, 2-18:1, 3-16:1) transport, ER membrane-lipid particle | triglyceride (1-18:0, 2-18:1, 3-16:1) [endoplasmic reticulum membrane] -> triglyceride (1-18:0, 2-18:1, 3-16:1) [lipid particle] | several | - | - | -
r_3710_REV: TAG (1-18:0, 2-18:1, 3-16:1) transport, ER membrane-lipid particle (reversible) | triglyceride (1-18:0, 2-18:1, 3-16:1) [lipid particle] -> triglyceride (1-18:0, 2-18:1, 3-16:1) [endoplasmic reticulum membrane] | several | - | - | -
r_3711: TAG (1-18:0, 2-18:1, 3-18:0) transport, ER membrane-lipid particle | triglyceride (1-18:0, 2-18:1, 3-18:0) [endoplasmic reticulum membrane] -> triglyceride (1-18:0, 2-18:1, 3-18:0) [lipid particle] | several | - | - | -
r_3711_REV: TAG (1-18:0, 2-18:1, 3-18:0) transport, ER membrane-lipid particle (reversible) | triglyceride (1-18:0, 2-18:1, 3-18:0) [lipid particle] -> triglyceride (1-18:0, 2-18:1, 3-18:0) [endoplasmic reticulum membrane] | several | - | - | -
r_3712: TAG (1-18:0, 2-18:1, 3-18:1) transport, ER membrane-lipid particle | triglyceride (1-18:0, 2-18:1, 3-18:1) [endoplasmic reticulum membrane] -> triglyceride (1-18:0, 2-18:1, 3-18:1) [lipid particle] | several | - | - | -
r_3712_REV: TAG (1-18:0, 2-18:1, 3-18:1) transport, ER membrane-lipid particle (reversible) | triglyceride (1-18:0, 2-18:1, 3-18:1) [lipid particle] -> triglyceride (1-18:0, 2-18:1, 3-18:1) [endoplasmic reticulum membrane] | several | - | - | -
r_3713: TAG (1-18:1, 2-18:1, 3-16:0) transport, ER membrane-lipid particle | triglyceride (1-18:1, 2-18:1, 3-16:0) [endoplasmic reticulum membrane] -> triglyceride (1-18:1, 2-18:1, 3-16:0) [lipid particle] | several | - | - | -
r_3713_REV: TAG (1-18:1, 2-18:1, 3-16:0) transport, ER membrane-lipid particle (reversible) | triglyceride (1-18:1, 2-18:1, 3-16:0) [lipid particle] -> triglyceride (1-18:1, 2-18:1, 3-16:0) [endoplasmic reticulum membrane] | several | - | - | -
r_3714: TAG (1-18:1, 2-18:1, 3-16:1) transport, ER membrane-lipid particle | triglyceride (1-18:1, 2-18:1, 3-16:1) [endoplasmic reticulum membrane] -> triglyceride (1-18:1, 2-18:1, 3-16:1) [lipid particle] | several | - | - | -
r_3714_REV: TAG (1-18:1, 2-18:1, 3-16:1) transport, ER membrane-lipid particle (reversible) | triglyceride (1-18:1, 2-18:1, 3-16:1) [lipid particle] -> triglyceride (1-18:1, 2-18:1, 3-16:1) [endoplasmic reticulum membrane] | several | - | - | -
r_3715: TAG (1-18:1, 2-18:1, 3-18:0) transport, ER membrane-lipid particle | triglyceride (1-18:1, 2-18:1, 3-18:0) [endoplasmic reticulum membrane] -> triglyceride (1-18:1, 2-18:1, 3-18:0) [lipid particle] | several | - | - | -
r_3715_REV: TAG (1-18:1, 2-18:1, 3-18:0) transport, ER membrane-lipid particle (reversible) | triglyceride (1-18:1, 2-18:1, 3-18:0) [lipid particle] -> triglyceride (1-18:1, 2-18:1, 3-18:0) [endoplasmic reticulum membrane] | several | - | - | -
r_3716: TAG (1-18:1, 2-18:1, 3-18:1) transport, ER membrane-lipid particle | triglyceride (1-18:1, 2-18:1, 3-18:1) [endoplasmic reticulum membrane] -> triglyceride (1-18:1, 2-18:1, 3-18:1) [lipid particle] | several | - | - | -
r_3716_REV: TAG (1-18:1, 2-18:1, 3-18:1) transport, ER membrane-lipid particle (reversible) | triglyceride (1-18:1, 2-18:1, 3-18:1) [lipid particle] -> triglyceride (1-18:1, 2-18:1, 3-18:1) [endoplasmic reticulum membrane] | several | - | - | -
r_3717: episterol transport, ER membrane-lipid particle | episterol [endoplasmic reticulum membrane] -> episterol [lipid particle] | several | - | - | -
r_3717_REV: episterol transport, ER membrane-lipid particle (reversible) | episterol [lipid particle] -> episterol [endoplasmic reticulum membrane] | several | - | - | -
r_3718: fecosterol transport, ER membrane-lipid particle | fecosterol [endoplasmic reticulum membrane] -> fecosterol [lipid particle] | several | - | - | -
r_3718_REV: fecosterol transport, ER membrane-lipid particle (reversible) | fecosterol [lipid particle] -> fecosterol [endoplasmic reticulum membrane] | several | - | - | -
r_3719: lanosterol transport, ER membrane-lipid particle | lanosterol [endoplasmic reticulum membrane] -> lanosterol [lipid particle] | several | - | - | -
r_3719_REV: lanosterol transport, ER membrane-lipid particle (reversible) | lanosterol [lipid particle] -> lanosterol [endoplasmic reticulum membrane] | several | - | - | -
r_3720: zymosterol transport, ER membrane-lipid particle | zymosterol [endoplasmic reticulum membrane] -> zymosterol [lipid particle] | several | - | - | -
r_3720_REV: zymosterol transport, ER membrane-lipid particle (reversible) | zymosterol [lipid particle] -> zymosterol [endoplasmic reticulum membrane] | several | - | - | -
r_3721: ergosteryl palmitoleate transport, ER membrane-lipid particle | ergosteryl palmitoleate [endoplasmic reticulum membrane] -> ergosteryl palmitoleate [lipid particle] | several | - | - | -
r_3721_REV: ergosteryl palmitoleate transport, ER membrane-lipid particle (reversible) | ergosteryl palmitoleate [lipid particle] -> ergosteryl palmitoleate [endoplasmic reticulum membrane] | several | - | - | -
r_3722: ergosteryl oleate transport, ER membrane-lipid particle | ergosteryl oleate [endoplasmic reticulum membrane] -> ergosteryl oleate [lipid particle] | several | - | - | -
r_3722_REV: ergosteryl oleate transport, ER membrane-lipid particle (reversible) | ergosteryl oleate [lipid particle] -> ergosteryl oleate [endoplasmic reticulum membrane] | several | - | - | -
r_3723: episteryl palmitoleate transport, ER membrane-lipid particle | episteryl palmitoleate [endoplasmic reticulum membrane] -> episteryl palmitoleate [lipid particle] | several | - | - | -
r_3723_REV: episteryl palmitoleate transport, ER membrane-lipid particle (reversible) | episteryl palmitoleate [lipid particle] -> episteryl palmitoleate [endoplasmic reticulum membrane] | several | - | - | -
r_3724: episteryl oleate transport, ER membrane-lipid particle | episteryl oleate [endoplasmic reticulum membrane] -> episteryl oleate [lipid particle] | several | - | - | -
r_3724_REV: episteryl oleate transport, ER membrane-lipid particle (reversible) | episteryl oleate [lipid particle] -> episteryl oleate [endoplasmic reticulum membrane] | several | - | - | -
r_3725: fecosteryl palmitoleate transport, ER membrane-lipid particle | fecosteryl palmitoleate [endoplasmic reticulum membrane] -> fecosteryl palmitoleate [lipid particle] | several | - | - | -
r_3725_REV: fecosteryl palmitoleate transport, ER membrane-lipid particle (reversible) | fecosteryl palmitoleate [lipid particle] -> fecosteryl palmitoleate [endoplasmic reticulum membrane] | several | - | - | -
r_3726: fecosteryl oleate transport, ER membrane-lipid particle | fecosteryl oleate [endoplasmic reticulum membrane] -> fecosteryl oleate [lipid particle] | several | - | - | -
r_3726_REV: fecosteryl oleate transport, ER membrane-lipid particle (reversible) | fecosteryl oleate [lipid particle] -> fecosteryl oleate [endoplasmic reticulum membrane] | several | - | - | -
r_3727: lanosteryl palmitoleate transport, ER membrane-lipid particle | lanosteryl palmitoleate [endoplasmic reticulum membrane] -> lanosteryl palmitoleate [lipid particle] | several | - | - | -
r_3727_REV: lanosteryl palmitoleate transport, ER membrane-lipid particle (reversible) | lanosteryl palmitoleate [lipid particle] -> lanosteryl palmitoleate [endoplasmic reticulum membrane] | several | - | - | -
r_3728: lanosteryl oleate transport, ER membrane-lipid particle | lanosteryl oleate [endoplasmic reticulum membrane] -> lanosteryl oleate [lipid particle] | several | - | - | -
r_3728_REV: lanosteryl oleate transport, ER membrane-lipid particle (reversible) | lanosteryl oleate [lipid particle] -> lanosteryl oleate [endoplasmic reticulum membrane] | several | - | - | -
r_3729: zymosteryl palmitoleate transport, ER membrane-lipid particle | zymosteryl palmitoleate [endoplasmic reticulum membrane] -> zymosteryl palmitoleate [lipid particle] | several | - | - | -
r_3729_REV: zymosteryl palmitoleate transport, ER membrane-lipid particle (reversible) | zymosteryl palmitoleate [lipid particle] -> zymosteryl palmitoleate [endoplasmic reticulum membrane] | several | - | - | -
r_3730: zymosteryl oleate transport, ER membrane-lipid particle | zymosteryl oleate [endoplasmic reticulum membrane] -> zymosteryl oleate [lipid particle] | several | - | - | -
r_3730_REV: zymosteryl oleate transport, ER membrane-lipid particle (reversible) | zymosteryl oleate [lipid particle] -> zymosteryl oleate [endoplasmic reticulum membrane] | several | - | - | -
r_3731: phosphatidylcholine (1-16:0, 2-16:1) transport, ER membrane-lipid particle | phosphatidylcholine (1-16:0, 2-16:1) [endoplasmic reticulum membrane] -> phosphatidylcholine (1-16:0, 2-16:1) [lipid particle] | several | - | - | -
r_3731_REV: phosphatidylcholine (1-16:0, 2-16:1) transport, ER membrane-lipid particle (reversible) | phosphatidylcholine (1-16:0, 2-16:1) [lipid particle] -> phosphatidylcholine (1-16:0, 2-16:1) [endoplasmic reticulum membrane] | several | - | - | -
r_3732: phosphatidylcholine (1-16:1, 2-16:1) transport, ER membrane-lipid particle | phosphatidylcholine (1-16:1, 2-16:1) [endoplasmic reticulum membrane] -> phosphatidylcholine (1-16:1, 2-16:1) [lipid particle] | several | - | - | -
r_3732_REV: phosphatidylcholine (1-16:1, 2-16:1) transport, ER membrane-lipid particle (reversible) | phosphatidylcholine (1-16:1, 2-16:1) [lipid particle] -> phosphatidylcholine (1-16:1, 2-16:1) [endoplasmic reticulum membrane] | several | - | - | -
r_3733: phosphatidylcholine (1-18:0, 2-16:1) transport, ER membrane-lipid particle | phosphatidylcholine (1-18:0, 2-16:1) [endoplasmic reticulum membrane] -> phosphatidylcholine (1-18:0, 2-16:1) [lipid particle] | several | - | - | -
r_3733_REV: phosphatidylcholine (1-18:0, 2-16:1) transport, ER membrane-lipid particle (reversible) | phosphatidylcholine (1-18:0, 2-16:1) [lipid particle] -> phosphatidylcholine (1-18:0, 2-16:1) [endoplasmic reticulum membrane] | several | - | - | -
r_3734: phosphatidylcholine (1-18:1, 2-16:1) transport, ER membrane-lipid particle | phosphatidylcholine (1-18:1, 2-16:1) [endoplasmic reticulum membrane] -> phosphatidylcholine (1-18:1, 2-16:1) [lipid particle] | several | - | - | -
r_3734_REV: phosphatidylcholine (1-18:1, 2-16:1) transport, ER membrane-lipid particle (reversible) | phosphatidylcholine (1-18:1, 2-16:1) [lipid particle] -> phosphatidylcholine (1-18:1, 2-16:1) [endoplasmic reticulum membrane] | several | - | - | -
r_3735: phosphatidylcholine (1-16:0, 2-18:1) transport, ER membrane-lipid particle | phosphatidylcholine (1-16:0, 2-18:1) [endoplasmic reticulum membrane] -> phosphatidylcholine (1-16:0, 2-18:1) [lipid particle] | several | - | - | -
r_3735_REV: phosphatidylcholine (1-16:0, 2-18:1) transport, ER membrane-lipid particle (reversible) | phosphatidylcholine (1-16:0, 2-18:1) [lipid particle] -> phosphatidylcholine (1-16:0, 2-18:1) [endoplasmic reticulum membrane] | several | - | - | -
r_3736: phosphatidylcholine (1-16:1, 2-18:1) transport, ER membrane-lipid particle | phosphatidylcholine (1-16:1, 2-18:1) [endoplasmic reticulum membrane] -> phosphatidylcholine (1-16:1, 2-18:1) [lipid particle] | several | - | - | -
r_3736_REV: phosphatidylcholine (1-16:1, 2-18:1) transport, ER membrane-lipid particle (reversible) | phosphatidylcholine (1-16:1, 2-18:1) [lipid particle] -> phosphatidylcholine (1-16:1, 2-18:1) [endoplasmic reticulum membrane] | several | - | - | -
r_3737: phosphatidylcholine (1-18:0, 2-18:1) transport, ER membrane-lipid particle | phosphatidylcholine (1-18:0, 2-18:1) [endoplasmic reticulum membrane] -> phosphatidylcholine (1-18:0, 2-18:1) [lipid particle] | several | - | - | -
r_3737_REV: phosphatidylcholine (1-18:0, 2-18:1) transport, ER membrane-lipid particle (reversible) | phosphatidylcholine (1-18:0, 2-18:1) [lipid particle] -> phosphatidylcholine (1-18:0, 2-18:1) [endoplasmic reticulum membrane] | several | - | - | -
r_3738: phosphatidylcholine (1-18:1, 2-18:1) transport, ER membrane-lipid particle | phosphatidylcholine (1-18:1, 2-18:1) [endoplasmic reticulum membrane] -> phosphatidylcholine (1-18:1, 2-18:1) [lipid particle] | several | - | - | -
r_3738_REV: phosphatidylcholine (1-18:1, 2-18:1) transport, ER membrane-lipid particle (reversible) | phosphatidylcholine (1-18:1, 2-18:1) [lipid particle] -> phosphatidylcholine (1-18:1, 2-18:1) [endoplasmic reticulum membrane] | several | - | - | -
r_3739: phosphatidylethanolamine (1-16:0, 2-16:1) transport, ER membrane-lipid particle | phosphatidylethanolamine (1-16:0, 2-16:1) [endoplasmic reticulum membrane] -> phosphatidylethanolamine (1-16:0, 2-16:1) [lipid particle] | several | - | - | -
r_3739_REV: phosphatidylethanolamine (1-16:0, 2-16:1) transport, ER membrane-lipid particle (reversible) | phosphatidylethanolamine (1-16:0, 2-16:1) [lipid particle] -> phosphatidylethanolamine (1-16:0, 2-16:1) [endoplasmic reticulum membrane] | several | - | - | -
r_3740: phosphatidylethanolamine (1-16:1, 2-16:1) transport, ER membrane-lipid particle | phosphatidylethanolamine (1-16:1, 2-16:1) [endoplasmic reticulum membrane] -> phosphatidylethanolamine (1-16:1, 2-16:1) [lipid particle] | several | - | - | -
r_3740_REV: phosphatidylethanolamine (1-16:1, 2-16:1) transport, ER membrane-lipid particle (reversible) | phosphatidylethanolamine (1-16:1, 2-16:1) [lipid particle] -> phosphatidylethanolamine (1-16:1, 2-16:1) [endoplasmic reticulum membrane] | several | - | - | -
r_3741: phosphatidylethanolamine (1-18:0, 2-16:1) transport, ER membrane-lipid particle | phosphatidylethanolamine (1-18:0, 2-16:1) [endoplasmic reticulum membrane] -> phosphatidylethanolamine (1-18:0, 2-16:1) [lipid particle] | several | - | - | -
r_3741_REV: phosphatidylethanolamine (1-18:0, 2-16:1) transport, ER membrane-lipid particle (reversible) | phosphatidylethanolamine (1-18:0, 2-16:1) [lipid particle] -> phosphatidylethanolamine (1-18:0, 2-16:1) [endoplasmic reticulum membrane] | several | - | - | -
r_3742: phosphatidylethanolamine (1-18:1, 2-16:1) transport, ER membrane-lipid particle | phosphatidylethanolamine (1-18:1, 2-16:1) [endoplasmic reticulum membrane] -> phosphatidylethanolamine (1-18:1, 2-16:1) [lipid particle] | several | - | - | -
r_3742_REV: phosphatidylethanolamine (1-18:1, 2-16:1) transport, ER membrane-lipid particle (reversible) | phosphatidylethanolamine (1-18:1, 2-16:1) [lipid particle] -> phosphatidylethanolamine (1-18:1, 2-16:1) [endoplasmic reticulum membrane] | several | - | - | -
r_3743: phosphatidylethanolamine (1-16:0, 2-18:1) transport, ER membrane-lipid particle | phosphatidylethanolamine (1-16:0, 2-18:1) [endoplasmic reticulum membrane] -> phosphatidylethanolamine (1-16:0, 2-18:1) [lipid particle] | several | - | - | -
r_3743_REV: phosphatidylethanolamine (1-16:0, 2-18:1) transport, ER membrane-lipid particle (reversible) | phosphatidylethanolamine (1-16:0, 2-18:1) [lipid particle] -> phosphatidylethanolamine (1-16:0, 2-18:1) [endoplasmic reticulum membrane] | several | - | - | -
r_3744: phosphatidylethanolamine (1-16:1, 2-18:1) transport, ER membrane-lipid particle | phosphatidylethanolamine (1-16:1, 2-18:1) [endoplasmic reticulum membrane] -> phosphatidylethanolamine (1-16:1, 2-18:1) [lipid particle] | several | - | - | -
r_3744_REV: phosphatidylethanolamine (1-16:1, 2-18:1) transport, ER membrane-lipid particle (reversible) | phosphatidylethanolamine (1-16:1, 2-18:1) [lipid particle] -> phosphatidylethanolamine (1-16:1, 2-18:1) [endoplasmic reticulum membrane] | several | - | - | -
r_3745: phosphatidylethanolamine (1-18:0, 2-18:1) transport, ER membrane-lipid particle | phosphatidylethanolamine (1-18:0, 2-18:1) [endoplasmic reticulum membrane] -> phosphatidylethanolamine (1-18:0, 2-18:1) [lipid particle] | several | - | - | -
r_3745_REV: phosphatidylethanolamine (1-18:0, 2-18:1) transport, ER membrane-lipid particle (reversible) | phosphatidylethanolamine (1-18:0, 2-18:1) [lipid particle] -> phosphatidylethanolamine (1-18:0, 2-18:1) [endoplasmic reticulum membrane] | several | - | - | -
r_3746: phosphatidylethanolamine (1-18:1, 2-18:1) transport, ER membrane-lipid particle | phosphatidylethanolamine (1-18:1, 2-18:1) [endoplasmic reticulum membrane] -> phosphatidylethanolamine (1-18:1, 2-18:1) [lipid particle] | several | - | - | -
r_3746_REV: phosphatidylethanolamine (1-18:1, 2-18:1) transport, ER membrane-lipid particle (reversible) | phosphatidylethanolamine (1-18:1, 2-18:1) [lipid particle] -> phosphatidylethanolamine (1-18:1, 2-18:1) [endoplasmic reticulum membrane] | several | - | - | -
r_3747: 1-acylglycerophosphocholine (16:0) transport, ER membrane-lipid particle | 1-acylglycerophosphocholine (16:0) [endoplasmic reticulum membrane] -> 1-acylglycerophosphocholine (16:0) [lipid particle] | several | - | - | -
r_3747_REV: 1-acylglycerophosphocholine (16:0) transport, ER membrane-lipid particle (reversible) | 1-acylglycerophosphocholine (16:0) [lipid particle] -> 1-acylglycerophosphocholine (16:0) [endoplasmic reticulum membrane] | several | - | - | -
r_3748: 1-acylglycerophosphocholine (16:1) transport, ER membrane-lipid particle | 1-acylglycerophosphocholine (16:1) [endoplasmic reticulum membrane] -> 1-acylglycerophosphocholine (16:1) [lipid particle] | several | - | - | -
r_3748_REV: 1-acylglycerophosphocholine (16:1) transport, ER membrane-lipid particle (reversible) | 1-acylglycerophosphocholine (16:1) [lipid particle] -> 1-acylglycerophosphocholine (16:1) [endoplasmic reticulum membrane] | several | - | - | -
r_3749: 1-acylglycerophosphocholine (18:0) transport, ER membrane-lipid particle | 1-acylglycerophosphocholine (18:0) [endoplasmic reticulum membrane] -> 1-acylglycerophosphocholine (18:0) [lipid particle] | several | - | - | -
r_3749_REV: 1-acylglycerophosphocholine (18:0) transport, ER membrane-lipid particle (reversible) | 1-acylglycerophosphocholine (18:0) [lipid particle] -> 1-acylglycerophosphocholine (18:0) [endoplasmic reticulum membrane] | several | - | - | -
r_3750: 1-acylglycerophosphocholine (18:1) transport, ER membrane-lipid particle | 1-acylglycerophosphocholine (18:1) [endoplasmic reticulum membrane] -> 1-acylglycerophosphocholine (18:1) [lipid particle] | several | - | - | -
r_3750_REV: 1-acylglycerophosphocholine (18:1) transport, ER membrane-lipid particle (reversible) | 1-acylglycerophosphocholine (18:1) [lipid particle] -> 1-acylglycerophosphocholine (18:1) [endoplasmic reticulum membrane] | several | - | - | -
r_3751: 1-acylglycerophosphoethanolamine (16:0) transport, ER membrane-lipid particle | 1-acylglycerophosphoethanolamine (16:0) [endoplasmic reticulum membrane] -> 1-acylglycerophosphoethanolamine (16:0) [lipid particle] | several | - | - | -
r_3751_REV: 1-acylglycerophosphoethanolamine (16:0) transport, ER membrane-lipid particle (reversible) | 1-acylglycerophosphoethanolamine (16:0) [lipid particle] -> 1-acylglycerophosphoethanolamine (16:0) [endoplasmic reticulum membrane] | several | - | - | -
r_3752: 1-acylglycerophosphoethanolamine (16:1) transport, ER membrane-lipid particle | 1-acylglycerophosphoethanolamine (16:1) [endoplasmic reticulum membrane] -> 1-acylglycerophosphoethanolamine (16:1) [lipid particle] | several | - | - | -
r_3752_REV: 1-acylglycerophosphoethanolamine (16:1) transport, ER membrane-lipid particle (reversible) | 1-acylglycerophosphoethanolamine (16:1) [lipid particle] -> 1-acylglycerophosphoethanolamine (16:1) [endoplasmic reticulum membrane] | several | - | - | -
r_3753: 1-acylglycerophosphoethanolamine (18:0) transport, ER membrane-lipid particle | 1-acylglycerophosphoethanolamine (18:0) [endoplasmic reticulum membrane] -> 1-acylglycerophosphoethanolamine (18:0) [lipid particle] | several | - | - | -
r_3753_REV: 1-acylglycerophosphoethanolamine (18:0) transport, ER membrane-lipid particle (reversible) | 1-acylglycerophosphoethanolamine (18:0) [lipid particle] -> 1-acylglycerophosphoethanolamine (18:0) [endoplasmic reticulum membrane] | several | - | - | -
r_3754: 1-acylglycerophosphoethanolamine (18:1) transport, ER membrane-lipid particle | 1-acylglycerophosphoethanolamine (18:1) [endoplasmic reticulum membrane] -> 1-acylglycerophosphoethanolamine (18:1) [lipid particle] | several | - | - | -
r_3754_REV: 1-acylglycerophosphoethanolamine (18:1) transport, ER membrane-lipid particle (reversible) | 1-acylglycerophosphoethanolamine (18:1) [lipid particle] -> 1-acylglycerophosphoethanolamine (18:1) [endoplasmic reticulum membrane] | several | - | - | -
r_3755: phosphatidate (1-16:0, 2-18:1) transport, lipid particle-ER membrane | phosphatidate (1-16:0, 2-18:1) [lipid particle] -> phosphatidate (1-16:0, 2-18:1) [endoplasmic reticulum membrane] | several | - | - | -
r_3755_REV: phosphatidate (1-16:0, 2-18:1) transport, lipid particle-ER membrane (reversible) | phosphatidate (1-16:0, 2-18:1) [endoplasmic reticulum membrane] -> phosphatidate (1-16:0, 2-18:1) [lipid particle] | several | - | - | -
r_3756: phosphatidate (1-16:1, 2-18:1) transport, lipid particle-ER membrane | phosphatidate (1-16:1, 2-18:1) [lipid particle] -> phosphatidate (1-16:1, 2-18:1) [endoplasmic reticulum membrane] | several | - | - | -
r_3756_REV: phosphatidate (1-16:1, 2-18:1) transport, lipid particle-ER membrane (reversible) | phosphatidate (1-16:1, 2-18:1) [endoplasmic reticulum membrane] -> phosphatidate (1-16:1, 2-18:1) [lipid particle] | several | - | - | -
r_3757: phosphatidate (1-18:0, 2-18:1) transport, lipid particle-ER membrane | phosphatidate (1-18:0, 2-18:1) [lipid particle] -> phosphatidate (1-18:0, 2-18:1) [endoplasmic reticulum membrane] | several | - | - | -
r_3757_REV: phosphatidate (1-18:0, 2-18:1) transport, lipid particle-ER membrane (reversible) | phosphatidate (1-18:0, 2-18:1) [endoplasmic reticulum membrane] -> phosphatidate (1-18:0, 2-18:1) [lipid particle] | several | - | - | -
r_3758: phosphatidate (1-18:1, 2-18:1) transport, lipid particle-ER membrane | phosphatidate (1-18:1, 2-18:1) [lipid particle] -> phosphatidate (1-18:1, 2-18:1) [endoplasmic reticulum membrane] | several | - | - | -
r_3758_REV: phosphatidate (1-18:1, 2-18:1) transport, lipid particle-ER membrane (reversible) | phosphatidate (1-18:1, 2-18:1) [endoplasmic reticulum membrane] -> phosphatidate (1-18:1, 2-18:1) [lipid particle] | several | - | - | -